Alkane metabolism in Yarrowia lipolytica CLIB122
Subsystem of paralleltestYl (jdtibochab/sensitivityAnalysis), a genome-scale metabolic model of Yarrowia lipolytica CLIB122. It holds 12 reactions and 13 genes.

- H+ + NADPH + O2 + decane <=> H2O + NADP+ + decanol in the cytosol. alkane oxidase (C10), encoded by YALI0E25982g or YALI0B13816g.
- NAD+ + decanol <=> H+ + NADH + Decanal in the cytosol. long-chain alcohol dehydrogenase (C10), encoded by YALI0F09603g or YALI0D25630g or YALI0E07787g or YALI0A16379g or YALI0E15818g or YALI0D02167g or YALI0A15147g or YALI0E07766g.
- H2O + NAD+ + Decanal => 2 H+ + NADH + Decanoate (n-C10:0) in the cytosol. long-chain aldehyde dehydrogenase (C10), encoded by YALI0F09603g or YALI0D25630g or YALI0E07787g or YALI0A16379g or YALI0E15818g or YALI0D02167g or YALI0A15147g or YALI0E07766g.
- H2O + NAD+ + Decanal => 2 H+ + NADH + Decanoate (n-C10:0) in the cytosol. long-chain aldehyde dehydrogenase (C16), encoded by YALI0F09603g or YALI0D25630g or YALI0E07787g or YALI0A16379g or YALI0E15818g or YALI0D02167g or YALI0A15147g or YALI0E07766g.
- O2 + decanol => Hydrogen peroxide + Decanal in the cytosol. long-chain alcohol oxidase (C10), encoded by YALI0B14014g.
- H+ + NADPH + O2 + dodecane <=> H2O + NADP+ + dodecanol in the cytosol. alkane oxidase (C12), encoded by YALI0B01848g or YALI0B13816g.
- NAD+ + dodecanol <=> H+ + NADH + Dodecanal in the cytosol. long-chain alcohol dehydrogenase (C12), encoded by YALI0F09603g or YALI0D25630g or YALI0E07787g or YALI0A16379g or YALI0E15818g or YALI0D02167g or YALI0A15147g or YALI0E07766g.
- H2O + NAD+ + Dodecanal => 2 H+ + NADH + Dodecanoate (n-C12:0) in the cytosol. long-chain aldehyde dehydrogenase (C12), encoded by YALI0F09603g or YALI0D25630g or YALI0E07787g or YALI0A16379g or YALI0E15818g or YALI0D02167g or YALI0A15147g or YALI0E07766g.
- O2 + dodecanol => Hydrogen peroxide + Dodecanal in the cytosol. long-chain alcohol oxidase (C12), encoded by YALI0B14014g.
- H+ + NADPH + O2 + hexadecane <=> H2O + NADP+ + hexadecanol in the cytosol. alkane oxidase (C16), encoded by YALI0B01848g or YALI0B13816g or YALI0F01320g.
- NAD+ + hexadecanol <=> H+ + NADH + Hexadecanal in the cytosol. long-chain alcohol dehydrogenase (C16), encoded by YALI0F09603g or YALI0D25630g or YALI0E07787g or YALI0A16379g or YALI0E15818g or YALI0D02167g or YALI0A15147g or YALI0E07766g.
- O2 + hexadecanol => Hydrogen peroxide + Hexadecanal in the cytosol. long-chain alcohol oxidase (C16), encoded by YALI0B14014g.

Genes: YALI0E25982g, YALI0B13816g, YALI0F09603g, YALI0D25630g, YALI0E07787g, YALI0A16379g, YALI0E15818g, YALI0D02167g, YALI0A15147g, YALI0E07766g, YALI0B01848g, YALI0F01320g, YALI0B14014g